Cardiolipin Biosynthesis CL(14:0/16:0/16:1(9Z)/20:1(13Z)) (PW008998)

Organism: Saccharomyces cerevisiae S288C
Source: YMDB

Proteins
Probable 1-acyl-sn-glycerol-3-phosphate acyltransferase (SLC1, YDL052C, P33333); Glycerol-3-phosphate O-acyltransferase 1 (GPT1, YBL011W, P32784); Glycerol-3-phosphate O-acyltransferase 2 (GPT2, YKR067W, P36148); Lysophospholipid acyltransferase (ALE1, YOR175C, Q08548); CDP-diacylglycerol--glycerol-3-phosphate 3-phosphatidyltransferase (PGS1, YCL004W, P25578); Phosphatidate cytidylyltransferase (CDS1, YBR029C, P38221); Cardiolipin synthase (CRD1, YDL142C, Q07560); Lipase 5 (TGL5, YOR081C, Q12043); Lipase 4 (TGL4, YKR089C, P36165); Phosphatidylglycerophosphatase GEP4, mitochondrial (GEP4, YHR100C, P38812); Taz1p (N1NWI7); Cld1p (N1P9W4); Mitochondrial distribution and morphology protein 35 (MDM35, YKL053C-A, O60200); Mitochondrial distribution and morphology protein 10 (MDM10, YAL010C, P18409); Maintenance of mitochondrial morphology protein 1 (MMM1, YLL006W, P41800); Mitochondrial distribution and morphology protein 34 (MDM34, YGL219C, P53083); Phosphatidate cytidylyltransferase, mitochondrial (TAM41, YGR046W, P53230); Protein UPS1, mitochondrial (UPS1, YLR193C, Q05776); Lysophosphatidic acid:oleoyl-CoA acyltransferase 1 (LOA1, YPR139C, Q06508); Mitochondrial distribution and morphology protein 12 (MDM12, YOL009C, Q92328)

Metabolites
Coenzyme A; Glycerol 3-phosphate; Pyrophosphate; LPA(16:0/0:0); Cytidine triphosphate; Palmityl-CoA; Dihydroxyacetone phosphate; Cytidine monophosphate; NADPH; NADP; hexadec-2-enoyl-CoA; palmitoyl-CoA; hydron; water; phosphate; PA(16:0/16:1(9Z)); CL(14:0/16:0/16:1(9Z)/20:1(13Z)); 1-MLCL(0:0/14:0/16:0/16:1(9Z)); 2-MLCL(14:0/16:0/16:1(9Z)/0:0); CDP-DG(14:0/16:0); CDP-DG(16:1(9Z)/20:1(13Z)); PA(14:0/16:0); PGP(14:0/16:0); PG(14:0/16:0); Glycerone phosphate

Reactions of these enzymes among the pathway's metabolites
1. PA(14:0/16:0) + Hydrogen Ion + Cytidine triphosphate => Pyrophosphate + CDP-DG(14:0/16:0); enzyme: Phosphatidate cytidylyltransferase (CDS1), Phosphatidate cytidylyltransferase, mitochondrial (TAM41)
2. CDP-DG(14:0/16:0) + Glycerol 3-phosphate => PGP(14:0/16:0) + Hydrogen Ion + Cytidine monophosphate; enzyme: CDP-diacylglycerol--glycerol-3-phosphate 3-phosphatidyltransferase (PGS1)
3. PGP(14:0/16:0) + Water => Phosphate + PG(14:0/16:0); enzyme: Phosphatidylglycerophosphatase GEP4, mitochondrial (GEP4)
4. PG(14:0/16:0) + CDP-DG(16:1(9Z)/20:1(13Z)) => Cytidine monophosphate + Hydrogen Ion + CL(14:0/16:0/16:1(9Z)/20:1(13Z)); enzyme: Cardiolipin synthase (CRD1)
5. CL(14:0/16:0/16:1(9Z)/20:1(13Z)) => 1-MLCL(0:0/14:0/16:0/16:1(9Z)); enzyme: Cld1p (N1P9W4)
6. 2-MLCL(14:0/16:0/16:1(9Z)/0:0) => CL(14:0/16:0/16:1(9Z)/20:1(13Z)); enzyme: Taz1p (N1NWI7)